Benzoate degradation - Paenibacillus sp. 32O-W
KEGG pathway pow00362
Organism: Paenibacillus sp. 32O-W (Prokaryotes > Bacteria > Bacilli > Paenibacillus)
Projected from a reference pathway through KEGG orthologs, so not all of it need apply to this organism.
Class: Metabolism > Xenobiotics biodegradation and metabolism

Reactions
- Cyclohexane-1-carboxylate => trans-4-Hydroxycyclohexanecarboxylate. Cyclohexane-1-carboxylate + 2 Reduced ferredoxin + Oxygen + 2 H+ <=> trans-4-Hydroxycyclohexanecarboxylate + 2 Oxidized ferredoxin + H2O (R13327, EC 1.14.15.40). Catalysed by ferredoxin, 2Fe-2S: IJ21_23560, IJ21_23580.
- Catechol => 2-Hydroxymuconate semialdehyde. Catechol + Oxygen <=> 2-Hydroxymuconate semialdehyde (R00816, EC 1.13.11.2). Catalysed by catechol 2,3-dioxygenase: IJ21_29610.
- 4-Hydroxy-2-oxopentanoate => Acetaldehyde + Pyruvate. Acetaldehyde + Pyruvate <=> 4-Hydroxy-2-oxopentanoate (R00750, EC 4.1.3.39). Catalysed by 4-hydroxy 2-oxovalerate aldolase: IJ21_40030.
- 3-Oxoadipyl-CoA => Succinyl-CoA + Acetyl-CoA. Succinyl-CoA + Acetyl-CoA <=> CoA + 3-Oxoadipyl-CoA (R00829, EC 2.3.1.16). Catalysed by acetyl-CoA acyltransferase: IJ21_47170.
- 2-Carboxy-2,5-dihydro-5-oxofuran-2-acetate <=> 2-Oxo-2,3-dihydrofuran-5-acetate. 2-Carboxy-2,5-dihydro-5-oxofuran-2-acetate <=> 2-Oxo-2,3-dihydrofuran-5-acetate + CO2 (R03470, EC 4.1.1.44). Catalysed by 4-carboxymuconolactone decarboxylase: IJ21_29180.
- Parapyruvate => Pyruvate. Parapyruvate <=> 2 Pyruvate (R00008, EC 4.1.3.17). Catalysed by 4-hydroxy-4-methyl-2-oxoglutarate aldolase: IJ21_28040.
- 3-Hydroxypimeloyl-CoA => 3-Oxopimeloyl-CoA. 3-Hydroxypimeloyl-CoA + NAD+ <=> 3-Oxopimeloyl-CoA + NADH + H+ (R05305, EC 1.1.1.35). Catalysed by 3-hydroxyacyl-CoA dehydrogenase: IJ21_47180.
- 3-Oxopimeloyl-CoA => Glutaryl-CoA. 3-Oxopimeloyl-CoA + CoA <=> Glutaryl-CoA + Acetyl-CoA (R05586, EC 2.3.1.16). Catalysed by acetyl-CoA acyltransferase: IJ21_47170.
- (S)-3-Hydroxybutanoyl-CoA => Acetoacetyl-CoA. (S)-3-Hydroxybutanoyl-CoA + NADP+ <=> Acetoacetyl-CoA + NADPH + H+ (R01976, EC 1.1.1.157). Catalysed by 3-hydroxybutyryl-CoA dehydrogenase: IJ21_24160.
- Acetoacetyl-CoA => Acetyl-CoA. 2 Acetyl-CoA <=> CoA + Acetoacetyl-CoA (R00238, EC 2.3.1.16). Catalysed by acetyl-CoA acyltransferase: IJ21_47170.
- 4-Carboxy-4-hydroxy-2-oxoadipate <=> Oxaloacetate + Pyruvate (R00350, EC 4.1.3.17). Catalysed by 4-hydroxy-4-methyl-2-oxoglutarate aldolase: IJ21_28040.
- 3-Sulfocatechol => 2-Hydroxymuconate. 3-Sulfocatechol + Oxygen + H2O <=> 2-Hydroxymuconate + Sulfite (R07795, EC 1.13.11.2). Catalysed by catechol 2,3-dioxygenase: IJ21_29610.
